# Cardiolipin Biosynthesis CL(8:0/i-12:0/i-12:0/20:0) (PW443896)

Organism: Mus musculus
Category: Metabolic
Propagated by homology from PW380845

## Summary
Cardiolipin (CL) is an important component of the inner mitochondrial membrane where it constitutes about 20% of the total lipid composition. It is essential for the optimal function of numerous enzymes that are involved in mitochondrial energy metabolism (Wikipedia). Cardiolipin biosynthesis occurs mainly in the mitochondria, but there also exists an alternative synthesis route for CDP-diacylglycerol that takes place in the endoplasmic reticulum. This second route may supplement this pathway. All membrane-localized enzymes are coloured dark green in the image. First, dihydroxyacetone phosphate (or glycerone phosphate) from glycolysis is used by the cytosolic enzyme glycerol-3-phosphate dehydrogenase [NAD(+)] to synthesize sn-glycerol 3-phosphate. Second, the mitochondrial outer membrane enzyme glycerol-3-phosphate acyltransferase esterifies an acyl-group to the sn-1 position of sn-glycerol 3-phosphate to form 1-acyl-sn-glycerol 3-phosphate (lysophosphatidic acid or LPA). Third, the enzyme 1-acyl-sn-glycerol-3-phosphate acyltransferase converts LPA into phosphatidic acid (PA or 1,2-diacyl-sn-glycerol 3-phosphate) by esterifying an acyl-group to the sn-2 position of the glycerol backbone. PA is then transferred to the inner mitochondrial membrane to continue cardiolipin synthesis. Fourth, magnesium-dependent phosphatidate cytidylyltransferase catalyzes the conversion of PA into CDP-diacylglycerol. Fifth, CDP-diacylglycerol--glycerol-3-phosphate 3-phosphatidyltransferase synthesizes phosphatidylglycerophosphate (PGP). Sixth, phosphatidylglycerophosphatase and protein-tyrosine phosphatase dephosphorylates PGP to form phosphatidylglycerol (PG). Last, cardiolipin synthase catalyzes the synthesis of cardiolipin by transferring a phosphatidyl group from a second CDP-diacylglycerol to PG. It requires a divalent metal cation cofactor.

## Reactions among these elements
1. Dihydroxyacetone phosphate + NADH => Glycerol 3-phosphate + NAD; enzyme: Glycerol-3-phosphate dehydrogenase [NAD(+)], cytoplasmic (Gpd1)
2. Octanoyl-CoA + Glycerol 3-phosphate => Coenzyme A + LysoPA(8:0/0:0); enzyme: Glycerol-3-phosphate acyltransferase (Gpam)
3. LysoPA(8:0/0:0) + Isododecanoyl-CoA => Coenzyme A + PA(8:0/i-12:0); enzyme: 1-Acyl-sn-glycerol-3-phosphate acyltransferase epsilon

## Proteins
Glycerol-3-phosphate dehydrogenase [NAD(+)], cytoplasmic (Gpd1, P13707); Glycerol-3-phosphate dehydrogenase [NAD(+)], cytoplasmic (Gpd1, Q5DTS5); 1-Acyl-sn-glycerol-3-phosphate acyltransferase epsilon (Agpat5, Q9D1E8); 1-acyl-sn-glycerol-3-phosphate acyltransferase epsilon (Agpat5, Q8CGN6); Phosphatidate cytidylyltransferase 2 (Cds2, Q99L43); Phosphatidate cytidylyltransferase 2 (Cds2, Q6NSU1); CDP-diacylglycerol--glycerol-3-phosphate 3-phosphatidyltransferase, mitochondrial (Pgs1, Q8BHF7); CDP-diacylglycerol--glycerol-3-phosphate 3-phosphatidyltransferase, mitochondrial (Pgs1, Q8R4R7); Phosphatidylglycerophosphatase and protein-tyrosine phosphatase 1 (Ptpmt1, Q66GT5); Phosphatidylglycerophosphatase and protein-tyrosine phosphatase 1 (Ptpmt1, Q9D622); Glycerol-3-phosphate acyltransferase; Cardiolipin synthase

## Genes in the diagram
Gpam, Crls1

## Metabolites
Coenzyme A; Cytidine monophosphate; Cytidine triphosphate; Dihydroxyacetone phosphate; Glycerol 3-phosphate; Hydrogen Ion; Isododecanoyl-CoA; LysoPA(8:0/0:0); NAD; NADH; Octanoyl-CoA; PA(8:0/i-12:0); PG(16:0/16:0); Phosphate; Pyrophosphate; Water